SRR9222180.asm1 (Gibbons-Lab/2021_microbiome_course_data): Cell Envelope Biosynthesis
Organism: an organism or community that the file does not name
48 reactions and 29 genes.
The model file names no subsystems; reactions are grouped by the subsystem or pathway that their identifiers have in BiGG, VMH, KEGG or MetaCyc, so a group may be only a fragment of its pathway.

- (R)-3-Hydroxyoctanoyl-[acyl-carrier protein] → H2O + Trans-Oct-2-enoyl-[acyl-carrier protein] in the cytosol. 3-hydroxyacyl-[acyl-carrier-protein] dehydratase (n-C8:0) (EC 2.3.1.-, 2.3.1.85, 2.3.1.86, 4.2.1.58, 4.2.1.59, 4.2.1.61), encoded by k141_929_49.
- H+ + NADH + Trans-Oct-2-enoyl-[acyl-carrier protein] → NAD+ + Octanoyl-ACP (n-C8:0ACP) in the cytosol. Enoyl-[acyl-carrier-protein] reductase (NADH) (n-C8:0) (EC 2.3.1.-), encoded by k141_403_86 or k141_479_10.
- H2O + Octanoyl-ACP (n-C8:0ACP) → Acyl carrier protein + H+ + Octanoate (n-C8:0) in the cytosol. Fatty-acyl-ACP hydrolase (EC 3.1.2.21), no gene assigned.
- Acyl carrier protein + ATP + Tetradecenoate (n-C14:1) → AMP + Diphosphate + Cis-tetradec-7-enoyl-[acyl-carrier protein] (n-C14:1) in the cytosol. Acyl-[acyl-carrier-protein] synthetase  (n-C14:1) (EC 6.2.1.20), encoded by k141_1_5 or k141_403_94 or k141_864_83.
- Acyl carrier protein + ATP + Hexadecenoate (n-C16:1) → AMP + Cis-hexadec-9-enoyl-[acyl-carrier protein] (n-C16:1) + Diphosphate in the cytosol. Acyl-[acyl-carrier-protein] synthetase  (n-C16:1), encoded by k141_1_5 or k141_403_94 or k141_864_83.
- Acyl carrier protein + ATP + Dodecanoate (n-C12:0) → AMP + Dodecanoyl-ACP (n-C12:0ACP) + Diphosphate in the cytosol. Acyl-[acyl-carrier-protein] synthetase  (n-C12:0) (EC 6.2.1.), encoded by k141_1_5 or k141_403_94 or k141_864_83.
- Acyl carrier protein + ATP + Octanoate (n-C8:0) → AMP + Octanoyl-ACP (n-C8:0ACP) + Diphosphate in the cytosol. Acyl-[acyl-carrier-protein] synthetase  (n-C8:0) (EC 6.2.1.), encoded by k141_1_5 or k141_403_94 or k141_864_83.
- H+ + NADPH + Trans-Oct-2-enoyl-[acyl-carrier protein] → NADP+ + Octanoyl-ACP (n-C8:0ACP) in the cytosol. Enoyl-[acyl-carrier-protein] reductase (NADPH) (n-C8:0) (EC 2.3.1.86), encoded by k141_479_10.
- 2 D-Alanine + ATP ⇌ ADP + D-Alanyl-D-alanine + H+ + Phosphate in the cytosol. D-alanine-D-alanine ligase (reversible) (EC 6.3.2.4), encoded by k141_523_30.
- D-Alanyl-D-alanine + ATP + UDP-N-acetylmuramoyl-L-alanyl-D-gamma-glutamyl-meso-2,6-diaminopimelate → ADP + H+ + Phosphate + UDP-N-acetylmuramoyl-L-alanyl-D-glutamyl-meso-2,6-diaminopimeloyl-D-alanyl-D-alanine in the cytosol. UDP-N-acetylmuramoyl-L-alanyl-D-glutamyl-meso-2,6-diaminopimeloyl-D-alanyl-D-alanine synthetase (EC 6.3.2.10), encoded by k141_523_24.
- Undecaprenyl phosphate + UDP-N-acetylmuramoyl-L-alanyl-D-glutamyl-meso-2,6-diaminopimeloyl-D-alanyl-D-alanine → Undecaprenyl-diphospho-N-acetylmuramoyl-L-alanyl-D-glutamyl-meso-2,6-diaminopimeloyl-D-alanyl-D-alanine + UMP in the cytosol. Phospho-N-acetylmuramoyl-pentapeptide-transferase (meso-2,6-diaminopimelate) (EC 2.7.8.13), encoded by k141_523_25.
- UDP-N-acetyl-D-glucosamine + Undecaprenyl-diphospho-N-acetylmuramoyl-L-alanyl-D-glutamyl-meso-2,6-diaminopimeloyl-D-alanyl-D-alanine → H+ + Undecaprenyl-diphospho-N-acetylmuramoyl-(N-acetylglucosamine)-L-ala-D-glu-meso-2,6-diaminopimeloyl-D-ala-D-ala + UDP in the cytosol. UDP-N-acetylglucosamine-N-acetylmuramyl-(pentapeptide)pyrophosphoryl-undecaprenol N-acetylglucosamine transferase (EC 2.4.1.227), encoded by k141_523_28.
- ATP [cytosol] + CoA [cytosol] + Decanoate (n-C10:0) [periplasm] + H+ [periplasm] → AMP [cytosol] + Decanoyl-CoA (n-C10:0CoA) [cytosol] + H+ [cytosol] + Diphosphate [cytosol]. Fatty-acid-CoA ligase (decanoate transport via vectoral Co-A coupling), encoded by k141_384_3 or k141_403_94 or k141_797_25.
- Decanoyl-CoA (n-C10:0CoA) + H2O → CoA + Decanoate (n-C10:0) + H+ in the cytosol. Fatty-acid-CoA thioesterase (decanoate) (EC 3.1.2.2), no gene assigned.
- ATP [cytosol] + CoA [cytosol] + Dodecanoate (n-C12:0) [periplasm] + H+ [periplasm] → AMP [cytosol] + Dodecanoyl-CoA (n-C12:0CoA) [cytosol] + H+ [cytosol] + Diphosphate [cytosol]. Fatty-acid-CoA ligase (dodecanoate transport via vectoral Co-A coupling), encoded by k141_384_3 or k141_403_94 or k141_797_25.
- Dodecanoyl-CoA (n-C12:0CoA) + H2O → CoA + Dodecanoate (n-C12:0) + H+ in the cytosol. Fatty-acid-CoA thioesterase (dodecanoate) (EC 3.1.2.2), no gene assigned.
- ATP [cytosol] + CoA [cytosol] + H+ [periplasm] + Tetradecanoate (n-C14:0) [periplasm] → AMP [cytosol] + H+ [cytosol] + Diphosphate [cytosol] + Tetradecanoyl-CoA (n-C14:0CoA) [cytosol]. Fatty-acid-CoA ligase (tetradecanoate transport via vectoral Co-A coupling), encoded by k141_384_3 or k141_403_94 or k141_797_25.
- H2O + Tetradecanoyl-CoA (n-C14:0CoA) → CoA + H+ + Tetradecanoate (n-C14:0) in the cytosol. Fatty-acid-CoA thioesterase (tetradecanoate) (EC 3.1.2.2), no gene assigned.
- ATP [cytosol] + CoA [cytosol] + H+ [periplasm] + Tetradecenoate (n-C14:1) [periplasm] → AMP [cytosol] + H+ [cytosol] + Diphosphate [cytosol] + Tetradecenoyl-CoA (n-C14:1CoA) [cytosol]. Fatty-acid-CoA ligase (tetradecenoate transport via vectoral Co-A coupling), encoded by k141_384_3 or k141_403_94 or k141_797_25.
- H2O + Tetradecenoyl-CoA (n-C14:1CoA) → CoA + H+ + Tetradecenoate (n-C14:1) in the cytosol. Fatty-acid-CoA thioesterase (tetradecenoate), no gene assigned.
- ATP [cytosol] + CoA [cytosol] + H+ [periplasm] + Hexadecanoate (n-C16:0) [periplasm] → AMP [cytosol] + H+ [cytosol] + Palmitoyl-CoA (n-C16:0CoA) [cytosol] + Diphosphate [cytosol]. Fatty-acid-CoA ligase (hexadecanoate transport via vectoral Co-A coupling), encoded by k141_384_3 or k141_403_94 or k141_797_25.
- H2O + Palmitoyl-CoA (n-C16:0CoA) → CoA + H+ + Hexadecanoate (n-C16:0) in the cytosol. Fatty-acid-CoA thioesterase (hexadecanoate) (EC 3.1.2.2, 3.1.2.22), no gene assigned.
- ATP [cytosol] + CoA [cytosol] + H+ [periplasm] + Hexadecenoate (n-C16:1) [periplasm] → AMP [cytosol] + H+ [cytosol] + Hexadecenoyl-CoA (n-C16:1CoA) [cytosol] + Diphosphate [cytosol]. Fatty-acid-CoA ligase (hexadecenoate transport via vectoral Co-A coupling), encoded by k141_384_3 or k141_403_94 or k141_797_25.
- H2O + Hexadecenoyl-CoA (n-C16:1CoA) → CoA + H+ + Hexadecenoate (n-C16:1) in the cytosol. Fatty-acid-CoA thioesterase (hexadecenoate), no gene assigned.
- ATP [cytosol] + CoA [cytosol] + H+ [periplasm] + Octadecanoate (n-C18:0) [periplasm] → AMP [cytosol] + H+ [cytosol] + Diphosphate [cytosol] + Stearoyl-CoA (n-C18:0CoA) [cytosol]. Fatty-acid-CoA ligase (octadecanoate transport via vectoral Co-A coupling), encoded by k141_384_3 or k141_403_94 or k141_797_25.
- H2O + Stearoyl-CoA (n-C18:0CoA) → CoA + H+ + Octadecanoate (n-C18:0) in the cytosol. Fatty-acid-CoA thioesterase (octadecanoate) (EC 3.1.2.2), no gene assigned.
- ATP [cytosol] + CoA [cytosol] + H+ [periplasm] + Octadecenoate (n-C18:1) [periplasm] → AMP [cytosol] + H+ [cytosol] + Octadecenoyl-CoA (n-C18:1CoA) [cytosol] + Diphosphate [cytosol]. Fatty-acid-CoA ligase (octadecenoate transport via vectoral Co-A coupling), encoded by k141_384_3 or k141_403_94 or k141_797_25.
- H2O + Octadecenoyl-CoA (n-C18:1CoA) → CoA + H+ + Octadecenoate (n-C18:1) in the cytosol. Fatty-acid-CoA thioesterase (octadecenoate), no gene assigned.
- ATP [cytosol] + CoA [cytosol] + H+ [periplasm] + Hexanoate (n-C6:0) [periplasm] → AMP [cytosol] + H+ [cytosol] + Hexanoyl-CoA (n-C6:0CoA) [cytosol] + Diphosphate [cytosol]. Fatty-acid-CoA ligase (hexanoate transport via vectoral Co-A coupling), encoded by k141_384_3 or k141_403_94 or k141_797_25.
- H2O + Hexanoyl-CoA (n-C6:0CoA) → CoA + H+ + Hexanoate (n-C6:0) in the cytosol. Fatty-acid-CoA thioesterase (hexanoate), no gene assigned.
- ATP [cytosol] + CoA [cytosol] + H+ [periplasm] + Octanoate (n-C8:0) [periplasm] → AMP [cytosol] + H+ [cytosol] + Octanoyl-CoA (n-C8:0CoA) [cytosol] + Diphosphate [cytosol]. Fatty-acid-CoA ligase (octanoate transport via vectoral Co-A coupling), encoded by k141_384_3 or k141_403_94 or k141_797_25.
- H2O + Octanoyl-CoA (n-C8:0CoA) → CoA + H+ + Octanoate (n-C8:0) in the cytosol. Fatty-acid-CoA thioesterase (octanoate), no gene assigned.
- Acetyl-CoA + D-Glucosamine 1-phosphate → N-Acetyl-D-glucosamine 1-phosphate + CoA + H+ in the cytosol. Glucosamine-1-phosphate N-acetyltransferase (EC 2.3.1.157, 2.3.1.4), encoded by k141_227_7 or k141_293_47.
- N-Acetyl-D-glucosamine 1-phosphate + H+ + UTP → Diphosphate + UDP-N-acetyl-D-glucosamine in the cytosol. UDP-N-acetylglucosamine diphosphorylase (EC 2.7.7.23), encoded by k141_227_7 or k141_293_47.
- Phosphoenolpyruvate + UDP-N-acetyl-D-glucosamine → Phosphate + UDP-N-acetyl-3-O-(1-carboxyvinyl)-D-glucosamine in the cytosol. UDP-N-acetylglucosamine 1-carboxyvinyltransferase (EC 2.5.1.7), encoded by k141_403_41.
- H+ + NADPH + UDP-N-acetyl-3-O-(1-carboxyvinyl)-D-glucosamine → NADP+ + UDP-N-acetylmuramate in the cytosol. UDP-N-acetylenolpyruvoylglucosamine reductase (EC 1.3.1.98), encoded by k141_27_5 or k141_727_3.
- L-Alanine + ATP + UDP-N-acetylmuramate → ADP + H+ + Phosphate + UDP-N-acetylmuramoyl-L-alanine in the cytosol. UDP-N-acetylmuramoyl-L-alanine synthetase (EC 6.3.2.8), encoded by k141_523_29 or k141_642_68.
- ATP + D-Glutamate + UDP-N-acetylmuramoyl-L-alanine → ADP + H+ + Phosphate + UDP-N-acetylmuramoyl-L-alanyl-D-glutamate in the cytosol. UDP-N-acetylmuramoyl-L-alanyl-D-glutamate synthetase (EC 6.3.2.9), encoded by k141_523_26.
- Meso-2,6-Diaminoheptanedioate + ATP + UDP-N-acetylmuramoyl-L-alanyl-D-glutamate → ADP + H+ + Phosphate + UDP-N-acetylmuramoyl-L-alanyl-D-gamma-glutamyl-meso-2,6-diaminopimelate in the cytosol. UDP-N-acetylmuramoyl-L-alanyl-D-glutamyl-meso-2,6-diaminopimelate synthetase (EC 6.3.2.13), encoded by k141_523_23.
- D-Glucose 1-phosphate + H+ + UTP → Diphosphate + UDPglucose in the cytosol. UTP-glucose-1-phosphate uridylyltransferase (irreversible) (EC 2.7.7.64, 2.7.7.9), encoded by k141_733_43 or k141_818_23.
- D-Fructose 6-phosphate + L-Glutamine → D-Glucosamine 6-phosphate + L-Glutamate in the cytosol. Glutamine-fructose-6-phosphate transaminase (EC 2.6.1.16), encoded by k141_293_48.
- D-Glucosamine 1-phosphate ⇌ D-Glucosamine 6-phosphate in the cytosol. Phosphoglucosamine mutase (EC 5.4.2.10), encoded by k141_194_6 or k141_733_48.
- D-Glutamate ⇌ L-Glutamate in the cytosol. Glutamate racemase (EC 5.1.1.3), encoded by k141_479_35.
- H2O + 1D-myo-Inositol 1-phosphate → Myo-Inositol + Phosphate in the cytosol. Myo-inositol 1-phosphatase (EC 3.1.3.25), encoded by k141_384_7.
- H2O + Undecaprenyl diphosphate → H+ + Phosphate + Undecaprenyl phosphate in the cytosol. Undecaprenyl-diphosphatase, encoded by k141_403_62.
- H2O + Undecaprenyl diphosphate → H+ + Phosphate + Undecaprenyl phosphate in the extracellular space. Undecaprenyl-diphosphatase (periplasm), encoded by k141_403_62.
- GDP-D-mannose + H2O → GMP + 2 H+ + D-Mannose 1-phosphate in the cytosol. GDP-mannose phyrophosphatase (EC 3.6.1.-, 3.6.1.21), no gene assigned.
- GDP + H+ + D-Mannose 1-phosphate → GDP-D-mannose + Phosphate in the cytosol. Mannose-1-phosphate guanylyltransferase (GDP) (EC 2.7.7.22), encoded by k141_227_7.

Genes: k141_929_49, k141_1_5, k141_403_94, k141_864_83, k141_523_30, k141_403_86, k141_479_10, k141_384_3, k141_797_25, k141_227_7, k141_293_47, k141_733_43, k141_818_23, k141_293_48, k141_479_35, k141_384_7, k141_523_25, k141_194_6, k141_733_48, k141_523_23, k141_403_41, k141_523_28, k141_523_26, k141_523_29, k141_642_68, k141_27_5, k141_727_3, k141_403_62, k141_523_24